Isoquinoline alkaloid biosynthesis in Calditerrivibrio nitroreducens (strain DSM 19672 / NBRC 101217 / Yu37-1)
Subsystem of Path2Models BMID000000140866, a genome-scale metabolic model of Calditerrivibrio nitroreducens (strain DSM 19672 / NBRC 101217 / Yu37-1). It holds 2 reactions and 1 gene.
The model assigns no subsystems; reactions are grouped by the KEGG pathway of their KEGG reaction, so a group may be only a fragment of its pathway. Arrows are two-way because the pipeline did not curate directions.

- 2-oxoglutarate + L-tyrosine zwitterion ⇌ 3-(4-hydroxyphenyl)pyruvate + L-glutamate in the intracellular. L-tyrosine:2-oxoglutarate aminotransferase (EC 2.6.1.1, 2.6.1.5, 2.6.1.57, 2.6.1.9), encoded by Calni_0089. KEGG R00734.
- H(+) + H2O + dioxygen + L-tyrosine zwitterion ⇌ H(+) + NH4(+) + 3-(4-hydroxyphenyl)pyruvate + hydrogen peroxide in the intracellular. L-Tyrosine:oxygen oxidoreductase (deaminating) (EC 1.4.3.2), encoded by Calni_0089. KEGG R00729.